P3_A9 (Mvgnu/glyclact): Pantothenate and CoA biosynthesis
Organism: an organism or community that the file does not name
3 reactions and 2 genes.
The model file names no subsystems; reactions are grouped by the subsystem or pathway that their identifiers have in BiGG, VMH, KEGG or MetaCyc, so a group may be only a fragment of its pathway.

1. 2-dehydropantoate formaldehyde-lyase (3-methyl-2-oxobutanoate-forming) (2DHPFALDL), EC 2.1.2.11, 4.1.2.12
   2-Dehydropantoate ⇌ 3-Methyl-2-oxobutanoate + Formaldehyde  (cytosol)
   Genes: IEIDKBMP_02807

2. Pantoate---beta-alanine ligase (PBAL), EC 6.3.2.1
   Beta-Alanine + ATP + (R)-Pantoate → AMP + H+ + (R)-Pantothenate + Diphosphate  (cytosol)
   Genes: IEIDKBMP_02806

3. PNCDC_1
   H+ + N-Pantothenoylcysteine ⇌ CO2 + Pantetheine  (cytosol)